A KEGG organism pathway
Organism: Lactococcus lactis subsp. lactis IO-1 (Prokaryotes > Bacteria > Bacilli > Lactococcus)
Genes are placed on KEGG's reference pathway by orthology. The organism may not use every step.

Reaction sequence 1 (genes listed for only part of it)
1) L-Aspartate => 4-Phospho-L-aspartate. ATP + L-Aspartate <=> ADP + 4-Phospho-L-aspartate (R00480, EC 2.7.2.4). Catalysed by aspartate kinase: thrA (lilo_0672).
2) 4-Phospho-L-aspartate => L-Aspartate 4-semialdehyde. L-Aspartate 4-semialdehyde + Orthophosphate + NADP+ <=> 4-Phospho-L-aspartate + NADPH + H+ (R02291, EC 1.2.1.11). Catalysed by aspartate-semialdehyde dehydrogenase: asd (lilo_1546).
3) L-Aspartate 4-semialdehyde <=> L-Homoserine. L-Homoserine + NAD+ <=> L-Aspartate 4-semialdehyde + NADH + H+ (R01773, EC 1.1.1.3). Catalysed by homoserine dehydrogenase: hom (lilo_1061). Alternatively: L-Homoserine + NADP+ <=> L-Aspartate 4-semialdehyde + NADPH + H+ (R01775, EC 1.1.1.3). Catalysed by homoserine dehydrogenase: hom.
4) L-Homoserine <=> O-Succinyl-L-homoserine. Succinyl-CoA + L-Homoserine <=> CoA + O-Succinyl-L-homoserine (R01777, EC 2.3.1.46). Catalysed by homoserine O-succinyltransferase/O-acetyltransferase: metA (lilo_1924).
5) O-Succinyl-L-homoserine => L-Cystathionine. O-Succinyl-L-homoserine + L-Cysteine <=> L-Cystathionine + Succinate (R03260, EC 2.5.1.48). Catalysed by cystathionine gamma-synthase: metB1 (lilo_1923).
6) From the product of step 3: L-Homoserine => O-Phospho-L-homoserine. ATP + L-Homoserine <=> ADP + O-Phospho-L-homoserine (R01771, EC 2.7.1.39). Catalysed by homoserine kinase: thrB (lilo_1062).
7) O-Phospho-L-homoserine => L-Cystathionine. Reaction R13363. No gene is listed for this step.
8) L-Cystathionine => L-Homocysteine. L-Cystathionine + H2O <=> L-Homocysteine + Ammonia + Pyruvate (R01286, EC 4.4.1.13). Catalysed by cysteine-S-conjugate beta-lyase: metB2 (lilo_0718); cysteine-S-conjugate beta-lyase: ytjE (lilo_1922).
9) L-Homocysteine => L-Methionine. 5-Methyltetrahydropteroyltri-L-glutamate + L-Homocysteine <=> Tetrahydropteroyltri-L-glutamate + L-Methionine (R04405, EC 2.1.1.14). Catalysed by 5-methyltetrahydropteroyltriglutamate--homocysteine methyltransferase: metE (lilo_1193).

Reaction sequence 2
1) L-Serine <=> O-Acetyl-L-serine. L-Serine + Acetyl-CoA <=> O-Acetyl-L-serine + CoA (R00586, EC 2.3.1.30). Catalysed by serine O-acetyltransferase: cysE (lilo_1857).
2) O-Acetyl-L-serine + Hydrogen sulfide => L-Cysteine. O-Acetyl-L-serine + Hydrogen sulfide <=> L-Cysteine + Acetate (R00897, EC 2.5.1.47). Catalysed by cysteine synthase: cysM (lilo_0429), cysK (lilo_0719).

Reaction sequence 3 (genes listed for only part of it)
1) L-Methionine => S-Adenosyl-L-methionine. Orthophosphate + Diphosphate + S-Adenosyl-L-methionine <=> ATP + L-Methionine + H2O (R00177, EC 2.5.1.6). Catalysed by S-adenosylmethionine synthetase: metK (lilo_1906).
2) S-Adenosyl-L-methionine => S-Adenosyl-L-homocysteine. Reaction R10404. No gene is listed for this step.
3) S-Adenosyl-L-homocysteine => S-Ribosyl-L-homocysteine. S-Adenosyl-L-homocysteine + H2O <=> S-Ribosyl-L-homocysteine + Adenine (R00194, EC 3.2.2.9). Catalysed by adenosylhomocysteine nucleosidase: pfs (lilo_1884).
4) S-Ribosyl-L-homocysteine => L-Homocysteine. S-Ribosyl-L-homocysteine <=> (S)-4,5-Dihydroxypentane-2,3-dione + L-Homocysteine (R01291, EC 4.4.1.21). Catalysed by S-ribosylhomocysteine lyase: ycgE (lilo_0221).
5) L-Homocysteine => L-Cystathionine. Reaction R10305. No gene is listed for this step.
6) L-Cystathionine <=> L-Cysteine. Reaction R01001. No gene is listed for this step.

Further reactions
- 5'-Methylthioadenosine => 5-Methylthio-D-ribose. 5'-Methylthioadenosine + H2O <=> Adenine + 5-Methylthio-D-ribose (R01401, EC 3.2.2.9). Catalysed by adenosylhomocysteine nucleosidase: pfs.
- Methanethiol => L-Methionine. O-Acetyl-L-homoserine + Methanethiol <=> L-Methionine + Acetate (R00651, EC 2.5.1.49). Catalysed by O-acetylhomoserine (thiol)-lyase: cysD (lilo_0047).
- L-Homoserine => O-Acetyl-L-homoserine. Acetyl-CoA + L-Homoserine <=> CoA + O-Acetyl-L-homoserine (R01776, EC 2.3.1.31). Catalysed by homoserine O-succinyltransferase/O-acetyltransferase: metA.
- O-Acetyl-L-homoserine => L-Homocysteine. O-Acetyl-L-homoserine + Hydrogen sulfide <=> L-Homocysteine + Acetate (R01287, EC 2.5.1.49). Catalysed by O-acetylhomoserine (thiol)-lyase: cysD.
- O-Acetyl-L-homoserine => L-Homocysteine. O-Acetyl-L-homoserine + Thiosulfate + Thioredoxin + H+ <=> L-Homocysteine + Sulfite + Thioredoxin disulfide + Acetate (R02026). Catalysed by cystathionine gamma-synthase: metB1; O-acetylhomoserine (thiol)-lyase: cysD.
- O-Acetyl-L-homoserine => L-Cystathionine. O-Acetyl-L-homoserine + L-Cysteine <=> L-Cystathionine + Acetate (R03217, EC 2.5.1.48). Catalysed by cystathionine gamma-synthase: metB1.
- O-Succinyl-L-homoserine => 2-Oxobutanoate. O-Succinyl-L-homoserine + H2O <=> 2-Oxobutanoate + Succinate + Ammonia (R00999, EC 2.5.1.48). Catalysed by cystathionine gamma-synthase: metB1.
- 2-Oxobutanoate <=> (S)-2-Aminobutanoate. (S)-2-Aminobutanoate + 2-Oxoglutarate <=> 2-Oxobutanoate + L-Glutamate (R10991, EC 2.6.1.42). Catalysed by branched-chain amino acid aminotransferase: bcaT (lilo_1233).
- O-Succinyl-L-homoserine => L-Homocysteine. O-Succinyl-L-homoserine + Hydrogen sulfide <=> L-Homocysteine + Succinate (R01288, EC 2.5.1.48). Catalysed by cystathionine gamma-synthase: metB1.
- L-Cysteine <=> Pyruvate. L-Cysteine + H2O <=> Hydrogen sulfide + Pyruvate + Ammonia (R00782, EC 4.4.1.13). Catalysed by cysteine-S-conjugate beta-lyase: metB2; cysteine-S-conjugate beta-lyase: ytjE.
- Mercaptopyruvate => 3-Mercaptolactate. 3-Mercaptolactate + NAD+ <=> Mercaptopyruvate + NADH + H+ (R03104, EC 1.1.1.27). Catalysed by L-lactate dehydrogenase: ldhB (lilo_0339), lilo_0407, ldhX (lilo_1030), ldh (lilo_1305).
- L-Cystine => Thiocysteine. L-Cystine + H2O <=> Pyruvate + Ammonia + Thiocysteine (R02408, EC 4.4.1.13). Catalysed by cysteine-S-conjugate beta-lyase: metB2; cysteine-S-conjugate beta-lyase: ytjE.
- L-Serine => Dehydroalanine. L-Serine <=> Dehydroalanine + H2O (R00590, EC 4.3.1.17). Catalysed by L-serine dehydratase: sdaB (lilo_0761), sdaA (lilo_0762).
- O-Phospho-L-serine <=> 3-Phosphonooxypyruvate. O-Phospho-L-serine + 2-Oxoglutarate <=> 3-Phosphonooxypyruvate + L-Glutamate (R04173, EC 2.6.1.52). Catalysed by phosphoserine aminotransferase: serC (lilo_0489).
- 3-Phosphonooxypyruvate <=> 3-Phospho-D-glycerate. 3-Phospho-D-glycerate + NAD+ <=> 3-Phosphonooxypyruvate + NADH + H+ (R01513, EC 1.1.1.95). Catalysed by D-3-phosphoglycerate dehydrogenase / 2-oxoglutarate reductase: serA (lilo_0490).
- O-Phospho-L-serine => L-Cysteine. O-Phospho-L-serine + Hydrogen sulfide <=> L-Cysteine + Orthophosphate (R07274, EC 2.5.1.47). Catalysed by cysteine synthase: cysM, cysK.
- L-Methionine S-oxide => L-Methionine. L-Methionine + Thioredoxin disulfide + H2O <=> L-Methionine S-oxide + Thioredoxin (R02025, EC 1.8.4.14). Catalysed by L-methionine (R)-S-oxide reductase: ywiB (lilo_2169).

Name of this pathway: Cysteine and methionine metabolism - Lactococcus lactis subsp. lactis IO-1
KEGG pathway lls00270
Class: Metabolism > Amino acid metabolism

Modules complete in this genome
- Cysteine biosynthesis, serine => cysteine (M00021)
- Methionine biosynthesis, aspartate => homoserine => methionine (M00017)
